Organism: Mus musculus
Category: Metabolic

Summary:
A triglyceride (TG, triacylglycerol, TAG, or triacylglyceride) is an ester derived from glycerol and three fatty acids. Triglycerides are the main constituents of body fat in humans and other animals, as well as vegetable fat. They are also present in the blood to enable the bidirectional transference of adipose fat and blood glucose from the liver, and are a major component of human skin oils (Wikipedia). De novo biosynthesis of triglycerides is also known as the phosphatidic acid pathway, and it is mainly associated with the liver and adipose tissue. All membrane-localized enzymes are coloured dark green in the image. First, dihydroxyacetone phosphate (or glycerone phosphate) from glycolysis is used by the cytosolic enzyme glycerol-3-phosphate dehydrogenase [NAD(+)] to synthesize sn-glycerol 3-phosphate. Second, the mitochondrial outer membrane enzyme glycerol-3-phosphate acyltransferase esterifies an acyl-group to the sn-1 position of sn-glycerol 3-phosphate to form 1-acyl-sn-glycerol 3-phosphate (lysophosphatidic acid or LPA). The next three steps are localized to the endoplasmic reticulum membrane. The enzyme 1-acyl-sn-glycerol-3-phosphate acyltransferase converts LPA into phosphatidic acid (1,2-diacyl-sn-glycerol 3-phosphate) by esterifying an acyl-group to the sn-2 position of the glycerol backbone. Next, magnesium-dependent phosphatidate phosphatase catalyzes the conversion of phosphatidic acid into diacylglycerol. Last, the enzyme diacylglycerol O-acyltransferase synthesizes triacylglycerol from diacylglycerol and a fatty acyl-CoA.

Proteins:
Diacylglycerol O-acyltransferase 1 (Dgat1, Q9Z2A7); Glycerol-3-phosphate acyltransferase 1, mitochondrial (Gpam, Q61586); Phosphatidate phosphatase LPIN1 (Lpin1, Q91ZP3); 1-acyl-sn-glycerol-3-phosphate acyltransferase beta (Agpat2, Q8K3K7); Glycerol-3-phosphate dehydrogenase [NAD(+)], cytoplasmic (Gpd1, P13707)

Metabolites:
Coenzyme A; DG(i-20:0/i-13:0/0:0); Dihydroxyacetone phosphate; Glycerol 3-phosphate; Hydrogen Ion; Isoeicosanoyl-CoA; Isononadecanoyl-CoA; Isotridecanoyl-CoA; LPA(i-20:0/0:0); NAD; NADH; PA(i-20:0/i-13:0); Phosphate; TG(i-20:0/i-13:0/i-19:0); Water

Reactions:
1. NADH + Dihydroxyacetone phosphate + Hydrogen Ion => NAD + Glycerol 3-phosphate; enzyme: Glycerol-3-phosphate dehydrogenase [NAD(+)], cytoplasmic (Gpd1)
2. Isoeicosanoyl-CoA + Glycerol 3-phosphate => Coenzyme A + LPA(i-20:0/0:0); enzyme: Glycerol-3-phosphate acyltransferase 1, mitochondrial (Gpam)
3. Transport: LPA(i-20:0/0:0) [Mitochondrial Outer Membrane] => LPA(i-20:0/0:0) [Endoplasmic Reticulum Membrane]
4. LPA(i-20:0/0:0) + Isotridecanoyl-CoA => Coenzyme A + PA(i-20:0/i-13:0); enzyme: 1-acyl-sn-glycerol-3-phosphate acyltransferase beta (Agpat2)
5. PA(i-20:0/i-13:0) + Water => DG(i-20:0/i-13:0/0:0) + Phosphate; enzyme: Phosphatidate phosphatase LPIN1 (Lpin1)
6. Isononadecanoyl-CoA + DG(i-20:0/i-13:0/0:0) => Coenzyme A + TG(i-20:0/i-13:0/i-19:0); enzyme: Diacylglycerol O-acyltransferase 1 (Dgat1)

Linked pathways:
Glycolysis via Dihydroxyacetone phosphate

Pathway: De Novo Triacylglycerol Biosynthesis TG(i-20:0/i-13:0/i-19:0) (SMP0103898, PW104938)